Propanoate metabolism in Escherichia coli MP021017 4
Subsystem of AGORA2 Escherichia coli MP021017 4, a genome-scale metabolic model of Escherichia coli MP021017 4, version 2.01. It holds 17 reactions and 34 genes.

reaction | equation | compartment | EC | gene rule | PMID
2-Hydroxybutyrate:NAD+ Oxidoreductase | 2-Hydroxybutyrate + NAD+ <=> 2-Oxobutanoate + H+ + NADH | cytosol | 1.1.1.27 | ECMP0210174_RS21020 | -
2-Oxobutanoate formate lyase | 2-Oxobutanoate + CoA => Formate + Propanoyl-CoA | cytosol | 2.3.1.54 | (ECMP0210174_RS18430 or ECMP0210174_RS05010 or ECMP0210174_RS23240) or ECMP0210174_RS18430 | -
2-Methylcitrate Synthase | H2O + Oxaloacetate + Propanoyl-CoA => 2-methylcitrate(3-) + CoA + H+ | cytosol | 2.3.3.5 | (ECMP0210174_RS02385 or WP_001688456.1) or ECMP0210174_RS23350 | -
2-methylcitrate dehydratase | 2-methylcitrate(3-) => (Z)-but-2-ene-1,2,3-tricarboxylate + H2O | cytosol | 4.2.1.79 | WP_001688457.1 or ECMP0210174_RS02390 | -
2-methylisocitrate dehydratase | (Z)-but-2-ene-1,2,3-tricarboxylate + H2O => (2S,3R)-3-hydroxybutane-1,2,3-tricarboxylate | cytosol | 4.2.1.99 | - | -
methylisocitrate lyase | (2S,3R)-3-hydroxybutane-1,2,3-tricarboxylate <=> Pyruvate + Succinate | cytosol | 4.1.3.30 | WP_000052206.1 or ECMP0210174_RS02380 | -
Malonyl CoA pyruvate carboxytransferase | Malonyl-CoA + Pyruvate <=> Acetyl-CoA + Oxaloacetate | cytosol | - | ECMP0210174_RS24745 or WP_000013047.1 | -
S 2 Methyl 3 oxopropanoyl CoA pyruvate carboxyltransferase | (S)-methylmalonyl-CoA(5-) + Pyruvate <=> Oxaloacetate + Propanoyl-CoA | cytosol | - | ECMP0210174_RS24745 or WP_000013047.1 | -
Propanoyl-CoA:acetyl-CoA C-acyltransferase | choloyl-CoA(4-) + Propanoyl-CoA <=> 3alpha,7alpha,12alpha-trihydroxy-24-oxo-5beta-cholestan-26-oyl-CoA(4-) + CoA | cytosol | - | ECMP0210174_RS02445 or WP_001408403.1 | -
Phosphate acetyltransferase | phosphate + Propanoyl-CoA => CoA + Propanoyl phosphate | cytosol | 2.3.1.8 | WP_000086722.1 or ECMP0210174_RS13630 | -
Propionate kinase | ADP + Propanoyl phosphate <=> ATP + Propionate | cytosol | 2.7.2.1 | (ECMP0210174_RS18435 or ECMP0210174_RS13625 or WP_001688745.1) or ECMP0210174_RS18435 or ECMP0210174_RS18435 | -
Acetate Coenzyme A Ligase (ADP-Forming) | ATP + CoA + Propionate => ADP + phosphate + Propanoyl-CoA | cytosol | 6.2.1.13 | (WP_000078239.1 or ECMP0210174_RS23815) and (WP_000010276.1 or ECMP0210174_RS02395) | -
Acetyl Coenzyme A Synthase (Propionate) | ATP + CoA + Propionate => AMP + Propanoyl-CoA + Diphosphate | cytosol | 6.2.1.17 | WP_000010276.1 or ECMP0210174_RS02395 | -
3-Hydroxypropionate Dehydrogenase | 3-hydroxypropionate + NAD+ <=> H+ + 3-oxopropanoate + NADH | cytosol | 1.1.1.59 | ECMP0210174_RS09075 | -
3-Oxopropanoate:NADP+ oxidoreductase (decarboxylating, CoA-acetylating) | CoA + 3-oxopropanoate + NADP+ <=> H+ + Malonyl-CoA + NADPH | cytosol | - | WP_000799956.1 or WP_001687776.1 or ECMP0210174_RS20035 | -
Acetoacetyl Coenzyme A:Acetate Coa-Transferase | Acetoacetate + ATP + CoA => Acetoacetyl-CoA + AMP + Diphosphate | cytosol | 6.2.1.16 | unknown gene and (ECMP0210174_RS10850 or ECMP0210174_RS17730 or WP_032194537.1 or ECMP0210174_RS17725) | -
Methylmalonyl-CoA mutase | Succinyl-CoA <=> (R)-methylmalonyl-CoA(5-) | cytosol | 5.4.99.2 | ECMP0210174_RS17280 or WP_001687903.1 | -

Genes: ECMP0210174_RS21020, ECMP0210174_RS09075, ECMP0210174_RS10850, ECMP0210174_RS17730, WP_032194537.1, ECMP0210174_RS17725, WP_000078239.1, ECMP0210174_RS23815, WP_000010276.1, ECMP0210174_RS02395, ECMP0210174_RS24745, WP_000013047.1, WP_001688457.1, ECMP0210174_RS02390, WP_000052206.1, ECMP0210174_RS02380, ECMP0210174_RS02385, WP_001688456.1, ECMP0210174_RS23350, ECMP0210174_RS17280, WP_001687903.1, WP_000799956.1, WP_001687776.1, ECMP0210174_RS20035, ECMP0210174_RS18430, ECMP0210174_RS05010, ECMP0210174_RS23240, ECMP0210174_RS18435, ECMP0210174_RS13625, WP_001688745.1, ECMP0210174_RS02445, WP_001408403.1, WP_000086722.1, ECMP0210174_RS13630